Sterol Biosynthesis in an organism or community that the file does not name
Subsystem of NT5072 (franciscozorrilla/melanie_screen_GEMs), a genome-scale metabolic model of an organism or community that the file does not name. It holds 6 reactions and 3 genes.
The model file names no subsystems; reactions are grouped by the subsystem or pathway that their identifiers have in BiGG, VMH, KEGG or MetaCyc, so a group may be only a fragment of its pathway.

1. Mevalonate kinase  atp, EC 2.7.1.36
   ATP + R Mevalonate => ADP + H+ + R 5 Phosphomevalonate  (cytosol)
   Genes: NZ_JVGP01000011_1_7

2. Phosphomevalonate kinase, EC 2.7.4.2
   ATP + R 5 Phosphomevalonate => ADP + R 5 Diphosphomevalonate  (cytosol)
   Genes: NZ_JVGP01000011_1_5

3. Diphosphomevalonate decarboxylase, EC 4.1.1.33
   ATP + R 5 Diphosphomevalonate => ADP + CO2 + Isopentenyl diphosphate + Phosphate  (cytosol)
   Genes: NZ_JVGP01000011_1_6

4. Mevalonate kinase  ctp, EC 2.7.1.36
   CTP + R Mevalonate => CDP + H+ + R 5 Phosphomevalonate  (cytosol)
   Genes: NZ_JVGP01000011_1_7

5. Mevalonate kinase  gtp, EC 2.7.1.36
   GTP + R Mevalonate => GDP + H+ + R 5 Phosphomevalonate  (cytosol)
   Genes: NZ_JVGP01000011_1_7

6. Mevalonate kinase  utp, EC 2.7.1.36
   UTP + R Mevalonate => H+ + UDP + R 5 Phosphomevalonate  (cytosol)
   Genes: NZ_JVGP01000011_1_7

Genes: NZ_JVGP01000011_1_6, NZ_JVGP01000011_1_7, NZ_JVGP01000011_1_5